kegg_model (ArnaudBelcour/kegg2bipartitegraph): Biosynthesis of enediyne antibiotics
Organism: an organism or community that the file does not name
45 reactions and 45 genes.

1. dTDP-4-hydroxyamino-4,6-dideoxy-alpha-D-glucose:calicheamicinone 4-hydroxyamino-4,6-dideoxy-alpha-D-glucosyltransferase
   dTDP-4-hydroxyamino-4,6-dideoxy-alpha-D-glucose + Calicheamicinone → dTDP + Calicheamicin T0  (cytosol)
   Genes: K21259

2. dTDP-4-deoxy-4-thio-alpha-D-digitoxose:calicheamicin-T0 4-deoxy-4-thio-alpha-D-digitoxosyltransferase
   dTDP-4-deoxy-4-thio-alpha-D-digitoxose + Calicheamicin T0 → dTDP + 4-Deoxy-4-thio-alpha-D-digitoxosyl-calicheamicin T0  (cytosol)
   Genes: K21260

3. R11419
   4-Deoxy-4-thio-alpha-D-digitoxosyl-calicheamicin T0 + 5-Iodo-2,3-dimethoxyorsellinate-[acp] → Calicheamicin PsAg + Acyl-carrier protein  (cytosol)
   Genes: K21261

4. R11435
   8 Malonyl-CoA + 7 NADPH + 7 H+ + Acyl-carrier protein → 3-Hydroxyhexadeca-4,6,8,10,12,14-hexaenoyl-[acp] + 8 CoA + 8 CO2 + 6 H2O + 7 NADP+  (cytosol)
   Genes: K15314

5. R11436
   3-Hydroxyhexadeca-4,6,8,10,12,14-hexaenoyl-[acp] → 1,3,5,7,9,11,13-Pentadecaheptaene + CO2 + Acyl-carrier protein  (cytosol)
   Genes: K15315

6. R11412
   Acetyl-CoA + 3 Malonyl-CoA + Acyl-carrier protein → Orsellinate-[acp] + 4 CoA + 3 CO2 + H2O  (cytosol)
   Genes: K21254

7. S-adenosyl-L-methionine:orsellinate-[acp] O-methyltransferase
   S-Adenosyl-L-methionine + Orsellinate-[acp] → S-Adenosyl-L-homocysteine + 2-Methoxyorsellinate-[acp]  (cytosol)
   Genes: K21255

8. R11414
   2-Methoxyorsellinate-[acp] + Iodide → 5-Iodo-2-methoxyorsellinate-[acp]  (cytosol)
   Genes: K21256

9. R11415
   5-Iodo-2-methoxyorsellinate-[acp] → 3-Hydroxy-5-iodo-2-methoxyorsellinate-[acp]  (cytosol)
   Genes: K21257

10. S-adenosyl-L-methionine:3-hydroxy-5-iodo-2-methoxyorsellinate-[acp] O-methyltransferase
   S-Adenosyl-L-methionine + 3-Hydroxy-5-iodo-2-methoxyorsellinate-[acp] → S-Adenosyl-L-homocysteine + 5-Iodo-2,3-dimethoxyorsellinate-[acp]  (cytosol)
   Genes: K21258

11. dTDP-4-ethylamino-3-O-methyl-2,4-dideoxy-L-threo-pentopyranose:calicheamicin-PsAg 4-ethylamino-3-O-methyl-2,4-dideoxy-L-threo-pentosyltransferase
   dTDP-4-ethylamino-3-O-methyl-2,4-dideoxy-L-threo-pentopyranose + Calicheamicin PsAg → dTDP + Calicheamicin alpha1(I)  (cytosol)
   Genes: K21262

12. dTDP-3'-O-methyl-beta-L-rhamnose:calicheamicin-alpha1(I) 3'-O-methyl-beta-L-rhamnosyltransferase
   dTDP-3-O-methyl-beta-L-rhamnose + Calicheamicin alpha1(I) → dTDP + Calicheamicin gamma(1)I  (cytosol)
   Genes: K21263

13. dTDP-3'-O-methyl-beta-L-rhamnose:calicheamicin-PsAg 3'-O-methyl-beta-L-rhamnosyltransferase
   dTDP-3-O-methyl-beta-L-rhamnose + Calicheamicin PsAg → dTDP + Calicheamicin alpha3(I)  (cytosol)
   Genes: K21263

14. dTDP-4-ethylamino-3-O-methyl-2,4-dideoxy-L-threo-pentopyranose:calicheamicin-alpha3(I) 4-ethylamino-3-O-methyl-2,4-dideoxy-L-threo-pentosyltransferase
   dTDP-4-ethylamino-3-O-methyl-2,4-dideoxy-L-threo-pentopyranose + Calicheamicin alpha3(I) → dTDP + Calicheamicin gamma(1)I  (cytosol)
   Genes: K21262

15. R11429
   D-Mannose 1-phosphate → NDP-D-mannose  (cytosol)
   Genes: K21210

16. R11430
   NDP-D-mannose → NDP-4-oxo-6-deoxy-D-mannose  (cytosol)
   Genes: K21211

17. R11431
   NDP-4-oxo-6-deoxy-D-mannose → NDP-2,6-dideoxy-D-glycero-hex-2-enos-4-ulose  (cytosol)
   Genes: K21212

18. R11432
   NDP-2,6-dideoxy-D-glycero-hex-2-enos-4-ulose → NDP-2-amino-4-oxo-2,6-dideoxy-D-galactose  (cytosol)
   Genes: K21213

19. R11433
   NDP-2-amino-4-oxo-2,6-dideoxy-D-galactose → NDP-2-amino-2,6-dideoxy-D-galactose  (cytosol)
   Genes: K21214

20. R11434
   NDP-2-amino-2,6-dideoxy-D-galactose → NDP-2-methylamino-2,6-dideoxy-D-galactose  (cytosol)
   Genes: K21215

21. (2S)-2-amino-4-deoxychorismate:L-glutamate aminotransferase
   2-Amino-2-deoxyisochorismate + L-Glutamate → Chorismate + L-Glutamine  (cytosol)
   Genes: K13063 or K20159 or K21175

22. (2S)-2-amino-4-deoxychorismate:FMN oxidoreductase
   2-Amino-2-deoxyisochorismate + FMN → 3-(1-Carboxyvinyloxy)anthranilate + Reduced FMN  (cytosol)
   Genes: K20156

23. R11362
   3-(1-Carboxyvinyloxy)anthranilate → 3,4-Dihydro-2-methylene-3-oxo-2H-1,4-benzoxazine-5-carboxylate  (cytosol)
   Genes: K21176

24. R11363
   3,4-Dihydro-2-methylene-3-oxo-2H-1,4-benzoxazine-5-carboxylate → 3,4-Dihydro-7-hydroxy-2-methylene-3-oxo-2H-1,4-benzoxazine-5-carboxylate  (cytosol)
   Genes: K21177

25. R11364
   3,4-Dihydro-7-hydroxy-2-methylene-3-oxo-2H-1,4-benzoxazine-5-carboxylate → 3,4-Dihydro-7-methoxy-2-methylene-3-oxo-2H-1,4-benzoxazine-5-carboxylic acid  (cytosol)
   Genes: K21178

26. R11365
   3,4-Dihydro-7-methoxy-2-methylene-3-oxo-2H-1,4-benzoxazine-5-carboxylic acid → 3,4-Dihydro-7-methoxy-2-methylene-3-oxo-2H-1,4-benzoxazine-5-carbonyl-CoA  (cytosol)
   Genes: K21179

27. L-tyrosine 2,3-aminomutase
   L-Tyrosine → (S)-beta-Tyrosine  (cytosol)
   Genes: K21181

28. (S)-beta-tyrosine:[peptidyl-carrier protein] ligase (AMP-forming)
   ATP + (S)-beta-Tyrosine + Peptidyl-carrier protein → AMP + Diphosphate + (S)-beta-Tyrosyl-[pcp]  (cytosol)
   Genes: K21182

29. (S)-beta-tyrosyl-[pcp]:FADH2 oxidoreductase
   (S)-beta-Tyrosyl-[pcp] + FADH2 + Cl- + Oxygen + H+ → (S)-3-Chloro-beta-tyrosyl-[pcp] + FAD + 2 H2O  (cytosol)
   Genes: K16431 or K21185

30. (3S)-3-amino-3-(3-chloro-4-hydroxyphenyl)propanoyl-[peptidyl-carrier protein],FADH2:oxygen oxidoreductase (5-hydroxylating)
   (S)-3-Chloro-beta-tyrosyl-[pcp] + FADH2 + Oxygen → (S)-3-Chloro-4,5-dihydroxy-beta-phenylalanyl-[pcp] + FAD + H2O  (cytosol)
   Genes: K21184

31. R11369
   (S)-beta-Tyrosyl-[pcp] → 3-(4-Hydroxyphenyl)-3-oxopropanoyl-[pcp]  (cytosol)
   Genes: K21188

32. acyl-CoA:malonyl-CoA C-acyltransferase (decarboxylating, oxoacyl-reducing, thioester-hydrolysing and cyclizing)
   Acetyl-CoA + 3 Malonyl-CoA + NADPH + H+ → 6-Methylsalicylate + 4 CoA + 3 CO2 + NADP+ + H2O  (cytosol)
   Genes: K15320

33. 6-methylsalicylate:CoA ligase (AMP-forming)
   ATP + 6-Methylsalicylate + CoA → AMP + Diphosphate + 6-Methylsalicylyl-CoA  (cytosol)
   Genes: K21191

34. S-adenosyl-L-methionine:6-methylsalicylyl-CoA 3-C-methyltransferase
   S-Adenosyl-L-methionine + 6-Methylsalicylyl-CoA → S-Adenosyl-L-homocysteine + 3,6-Dimethylsalicylyl-CoA  (cytosol)
   Genes: K21192

35. R11387
   3,6,8-Trihydroxy-2-naphthoate + Reduced acceptor + Oxygen → 3,6,7,8-Tetrahydroxy-2-naphthoate + Acceptor + H2O  (cytosol)
   Genes: K21222

36. R11388
   3,6,7,8-Tetrahydroxy-2-naphthoate → 3-Hydroxy-6,7,8-trimethoxy-2-naphthoate  (cytosol)
   Genes: K21223

37. R11389
   3-Hydroxy-6,7,8-trimethoxy-2-naphthoate → 3-Hydroxy-7,8-dimethoxy-6-isopropoxy-2-naphthoate  (cytosol)
   Genes: K21224

38. R11390
   3-Hydroxy-7,8-dimethoxy-6-isopropoxy-2-naphthoate + CoA → 3-Hydroxy-7,8-dimethoxy-6-isopropoxy-2-naphthoyl-CoA  (cytosol)
   Genes: K21225

39. malonyl-CoA:acetyl-CoA malonyltransferase (2-hydroxy-5-methyl-1-naphthoic acid forming)
   Acetyl-CoA + 5 Malonyl-CoA + 2 NADPH + 2 H+ → 2-Hydroxy-5-methyl-1-naphthoate + 6 CoA + 5 CO2 + 3 H2O + 2 NADP+  (cytosol)
   Genes: K20422

40. 2-hydroxy-5-methyl-1-naphthoate,reduced ferredoxin:oxygen oxidoreductase (7-hydroxylating)
   2-Hydroxy-5-methyl-1-naphthoate + 2 Reduced ferredoxin + 2 H+ + Oxygen → 2,7-Dihydroxy-5-methyl-1-naphthoate + 2 Oxidized ferredoxin + H2O  (cytosol)
   Genes: K20420

41. S-adenosyl-L-methionine:2,7-dihydroxy-5-methyl-1-naphthoate 7-O-methyltransferase
   S-Adenosyl-L-methionine + 2,7-Dihydroxy-5-methyl-1-naphthoate → S-Adenosyl-L-homocysteine + 2-Hydroxy-7-methoxy-5-methyl-1-naphthoate  (cytosol)
   Genes: K20421

42. 2-hydroxy-7-methoxy-5-methyl-1-naphthoate:CoA ligase
   ATP + 2-Hydroxy-7-methoxy-5-methyl-1-naphthoate + CoA → AMP + Diphosphate + 2-Hydroxy-7-methoxy-5-methyl-1-naphthoyl-CoA  (cytosol)
   Genes: K20423

43. 2-aza-L-tyrosine 2,3-aminomutase
   Azatyrosine → (R)-2-Aza-beta-tyrosine  (cytosol)
   Genes: K21227

44. (R)-2-aza-beta-tyrosine:[peptidyl-carrier protein] ligase (AMP-forming)
   ATP + (R)-2-Aza-beta-tyrosine + Peptidyl-carrier protein → AMP + Diphosphate + (R)-2-Aza-beta-tyrosyl-[pcp]  (cytosol)
   Genes: K21228

45. (R)-2-aza-beta-tyrosyl-[pcp]:FADH2 oxidoreductase
   (R)-2-Aza-beta-tyrosyl-[pcp] + FADH2 + Cl- + Oxygen + H+ → (R)-2-Aza-3-chloro-beta-tyrosyl-[pcp] + FAD + 2 H2O  (cytosol)
   Genes: K16431 or K21185